One subsystem of Results_151015_negative_control_0.25_iMM904_NADcorrected_1127_FTHFLm_g_m_n_c (tlawrence3/Tasmanian-Devil), a genome-scale metabolic model of Saccharomyces cerevisiae S288C: 17 reactions and 24 genes.
The model file names no subsystems; reactions are grouped by the subsystem or pathway that their identifiers have in BiGG, VMH, KEGG or MetaCyc, so a group may be only a fragment of its pathway.

reaction | equation | compartment | EC | gene rule | PMID
Acetaldehyde condensation | 2 Acetaldehyde -> R Acetoin | cytosol | - | PDC1 [YLR044C] or PDC6 [YGR087C] or PDC5 [YLR134W] | -
Aldehyde dehydrogenase (acetaldehyde, NADP) | Acetaldehyde -> Acetate | cytosol | 1.2.1.-, 1.2.1.4, 1.2.1.5 | ALD6 [YPL061W] | -
D lactate dehydrogenase  cytosolicmitochondrial | D_Lactate -> Pyruvate | cytosol | - | (CYC1 [YJR048W] and DLD1 [YDL174C]) or (CYC7 [YEL039C] and DLD1 [YDL174C]) or (CYC1 [YJR048W] and DLD3 [YEL071W]) or (CYC7 [YEL039C] and DLD3 [YEL071W]) | -
Endopolygalacturonase  extracellular | Pectin -> D_Galacturonate | extracellular space | - | PGU1 [YJR153W] | -
Glucosamine-6-phosphate deaminase | D Glucosamine 6 phosphate -> D Fructose 6 phosphate | cytosol | 3.5.99.6 | - | -
Mannose-6-phosphate isomerase | D Mannose 6 phosphate <-> D Fructose 6 phosphate | cytosol | 5.3.1.8 | PMI40 [YER003C] | -
Glucan 1 4 alpha glucosidase  vacuole | Glycogen -> D_Glucose | vacuole | - | SGA1 [YIL099W] | -
Glycogen synthase  UDPGlc | UDPglucose -> Glycogen + UMP | cytosol | - | (GLG1 [YKR058W] and GSY2 [YLR258W]) or (GLG1 [YKR058W] and GSY1 [YFR015C]) or (GLG2 [YJL137C] and GSY1 [YFR015C]) or (GLG2 [YJL137C] and GSY2 [YLR258W]) | -
Hexokinase (D-mannose:ATP) | D_Mannose -> D Mannose 6 phosphate | cytosol | 2.7.1.1, 2.7.1.7 | HXK1 [YFR053C] or HXK2 [YGL253W] | -
Hexokinase (D-fructose:ATP) | D_Fructose -> D Fructose 6 phosphate | cytosol | 2.7.1.1, 2.7.1.4 | HXK1 [YFR053C] or HXK2 [YGL253W] | -
Lactaldehyde dehydrogenase | L_Lactaldehyde -> L_Lactate | cytosol | 1.2.1.22 | - | -
Phosphoglucomutase | D Glucose 1 phosphate <-> D Glucose 6 phosphate | cytosol | 5.4.2.2, 5.4.2.5, 5.4.2.8 | PGM1 [YKL127W] or PGM2 [YMR105C] | -
Phosphopentomutase | alpha D Ribose 1 phosphate <-> alpha D Ribose 5 phosphate | cytosol | 5.4.2, 5.4.2.2, 5.4.2.7 | PGM1 [YKL127W] or PGM2 [YMR105C] | -
UDPglucose 4-epimerase | UDPglucose <-> UDPgalactose | cytosol | 5.1.3.2 | GAL10 [YBR019C] | -
Xylulokinase | D_Xylulose -> D Xylulose 5 phosphate | cytosol | 2.7.1.17 | XKS1 [YGR194C] | -
Glycerol-3-phosphatase | Glycerol 3 phosphate -> Glycerol | cytosol | 3.1.3.2, 3.1.3.21 | GPP2 [YER062C] or GPP1 [YIL053W] | -
Glycerol kinase | Glycerol -> Glycerol 3 phosphate | cytosol | 2.7.1.30 | GUT1 [YHL032C] | -

Genes: PDC1, PDC6, PDC5, ALD6, CYC1, DLD1, CYC7, DLD3, PGU1, GPP2, GPP1, SGA1, GLG1, GSY2, GSY1, GLG2, GUT1, HXK1, HXK2, PMI40, PGM1, PGM2, GAL10, XKS1

Subsystem: Alternate Carbon Metabolism